One subsystem of AGORA2 Acinetobacter baumannii AB TG2031, a genome-scale metabolic model of Acinetobacter baumannii AB TG2031, version 2.01: 10 reactions and 20 genes.

reaction | equation | compartment | EC | gene rule | PMID
Acetyl Coenzyme A C-Acetyltransferase | 2 Acetyl-CoA ⇌ Acetoacetyl-CoA + CoA | cytosol | 2.3.1.9 | (B777_RS0110735 or B777_RS0103885 or B777_RS0103930 or B777_RS0117805 or B777_RS0107175) or (B777_RS0110735 or B777_RS0103885 or B777_RS0103930 or B777_RS0111985 or B777_RS0117805 or B777_RS0107175 or B777_RS0115095 or B777_RS0115295) | -
anthranilate synthase | chorismate + L-glutamine → anthranilate + L-glutamate + H+ + Pyruvate | cytosol | 4.1.3.27 | 1221280.3.1861_1.peg or 1221280.3.2417_2.peg | -
anthranilate phosphoribosyltransferase | anthranilate + 5-Phospho-alpha-D-ribose 1-diphosphate → Diphosphate + N-(5-Phospho-D-ribosyl)anthranilate | cytosol | 2.4.2.18 | 1221280.3.2414_5.peg | -
phosphoribosylanthranilate isomerase | N-(5-Phospho-D-ribosyl)anthranilate ⇌ 1-(2-Carboxyphenylamino)-1-deoxy-D-ribulose 5-phosphate | cytosol | 5.3.1.24 | 1221280.3.732_6.peg | -
indole-3-glycerol-phosphate synthase | 1-(2-Carboxyphenylamino)-1-deoxy-D-ribulose 5-phosphate + H+ → C-(3-Indolyl)-glycerol 3-phosphate + CO2 + H2O | cytosol | 4.1.1.48 | 1221280.3.2413_9.peg | -
tryptophan synthase (indoleglycerol phosphate) | C-(3-Indolyl)-glycerol 3-phosphate + L-serine → Glyceraldehyde 3-phosphate + H2O + L-tryptophan | cytosol | 4.2.1.20 | 1221280.3.733_11.peg or 1221280.3.738_10.peg | -
(1S,2R)-1-C-(indol-3-yl)glycerol 3-phosphate | C-(3-Indolyl)-glycerol 3-phosphate ⇌ Glyceraldehyde 3-phosphate + Indole | cytosol | 4.2.1.20 | B777_RS0103805 and B777_RS0103780 | -
tryptophan synthase (indole) | Indole + L-serine → H2O + L-tryptophan | cytosol | 4.2.1.122, 4.2.1.20 | B777_RS0103805 and B777_RS0103780 | -
anthranilate synthase 2 | chorismate + Ammonium → anthranilate + H2O + H+ + Pyruvate | cytosol | 4.1.3.27 | B777_RS0112410 and B777_RS0109505 | -
3-Hydroxy-L-Kynurenine Hydrolase | H2O + 3-hydroxy-L-kynurenine → 3-hydroxyanthranilate + L-alanine | cytosol | 3.7.1.3 | B777_RS0107580 | -

Genes: B777_RS0110735, B777_RS0103885, B777_RS0103930, B777_RS0117805, B777_RS0107175, B777_RS0111985, B777_RS0115095, B777_RS0115295, 1221280.3.2414_5.peg, 1221280.3.1861_1.peg, 1221280.3.2417_2.peg, B777_RS0112410, B777_RS0109505, B777_RS0107580, 1221280.3.2413_9.peg, 1221280.3.732_6.peg, 1221280.3.733_11.peg, 1221280.3.738_10.peg, B777_RS0103805, B777_RS0103780

Subsystem: Tryptophan metabolism